One subsystem of 1308.1128 (emmamglass/ProbioticsAndWomensHealth), a genome-scale metabolic model of Streptococcus thermophilus: 6 reactions and 8 genes.
The model file names no subsystems; reactions are grouped by the subsystem or pathway that their identifiers have in BiGG, VMH, KEGG or MetaCyc, so a group may be only a fragment of its pathway.
The model names genes by KEGG entries, such as stc:str0924. These are probably homologs, not this organism's own genes.

- (2S)-2-hydroxy-2-methyl-3-oxobutanoate + H+ -> (-)-acetoin + CO2 in the cytosol. (S)-2-Hydroxy-2-Methyl-3-Oxobutanoate Carboxy-Lyase (EC 4.1.1.5), encoded by stc:str0924.
- NAD + (-)-acetoin <-> NADH + H+ + DTYL in the cytosol. (R)-Acetoin:NAD+ oxidoreductase (EC 1.1.1.303), encoded by smb:smi_0567 or stc:str0909.
- ACTN + NAD <-> DTYL + NADH + H+ in the cytosol. Acetoin:NAD+ oxidoreductase (EC 1.1.1.-, 1.1.1.304, 1.1.1.5), encoded by smb:smi_0567 or stc:str0909.
- Butanal + NAD + CoA <-> Butyryl-CoA + NADH + H+ in the cytosol. butanal dehydrogenase (EC 1.2.1.10, 1.2.1.57, 1.2.1.87), encoded by strs:SSAL8618_09610 or stc:str1884 or stc:str1881 or stl:stu1882 or stj:SALIVA_1949.
- (S,S)-2,3-Butanediol + NAD <-> NADH + H+ + ACTN in the cytosol. (S,S)-Butane-2,3-diol:NAD+ oxidoreductase (EC 1.1.1.76), encoded by smb:smi_0567 or stc:str0909.
- BDOH + NAD <-> NADH + H+ + ACTN in the cytosol. (R,R)-Butane-2,3-diol:NAD+ oxidoreductase (EC 1.1.1.4), encoded by smb:smi_0567 or stc:str0909.

Subsystem: Butanoate metabolism